ril1_transposed_filled_constrained (YahyaFarooqi/AntiGEM): Nucleotides and nucleic acids
Organism: Bacillus subtilis subsp. subtilis str. 168
4 reactions and 6 genes.
The model file names no subsystems; reactions are grouped by the subsystem or pathway that their identifiers have in BiGG, VMH, KEGG or MetaCyc, so a group may be only a fragment of its pathway.

1. Phosphoribosylformylglycinamidine synthase, EC 6.3.5.3
   ATP + N2-Formyl-N1-(5-phospho-D-ribosyl)glycinamide + L-Glutamine + H2O → ADP + 2-(Formamido)-N1-(5-phospho-D-ribosyl)acetamidine + L-Glutamate + 2 H+ + Phosphate  (cytosol)
   Genes: purL [BSU06480] and purQ [BSU06470] and purS [BSU06460]

2. Phosphoribosylaminoimidazole synthetase, EC 6.3.3.1
   ATP + 2-(Formamido)-N1-(5-phospho-D-ribosyl)acetamidine → ADP + 5-amino-1-(5-phospho-D-ribosyl)imidazole + H+ + Phosphate  (cytosol)
   Genes: purM [BSU06500]

3. 3  nucleotidase  3  AMP, EC 3.1.3.6
   3 AMP + H2O ⇌ Adenosine + Phosphate  (cytosol)
   Genes: yfkN [BSU07840]

4. Uridylate kinase (dUMP), EC 2.7.4.13, 2.7.4.4, 2.7.4.9
   ATP + DUMP ⇌ ADP + DUDP  (cytosol)
   Genes: tmk [BSU00280]

Genes: purM, purL, purQ, purS, yfkN, tmk